A KEGG organism pathway
Organism: Campylobacter fetus subsp. fetus 82-40 (Prokaryotes > Bacteria > Campylobacterota > Campylobacter)
The steps and any description are KEGG's general ones. This genome's genes are matched to them by orthology.

## Reaction sequence 1
1) D-Fructose 6-phosphate => D-Glucosamine 6-phosphate. L-Glutamine + D-Fructose 6-phosphate <=> L-Glutamate + D-Glucosamine 6-phosphate (R00768, EC 2.6.1.16). Catalysed by glutamine---fructose-6-phosphate transaminase (isomerizing): glmS (CFF8240_0586).
2) D-Glucosamine 6-phosphate <=> alpha-D-Glucosamine 1-phosphate. alpha-D-Glucosamine 1-phosphate <=> D-Glucosamine 6-phosphate (R02060, EC 5.4.2.10). Catalysed by phosphoglucosamine mutase: glmM (CFF8240_1717).
3) alpha-D-Glucosamine 1-phosphate => N-Acetyl-alpha-D-glucosamine 1-phosphate. Acetyl-CoA + alpha-D-Glucosamine 1-phosphate <=> CoA + N-Acetyl-alpha-D-glucosamine 1-phosphate (R05332, EC 2.3.1.157). Catalysed by bifunctional UDP-N-acetylglucosamine pyrophosphorylase / glucosamine-1-phosphate N-acetyltransferase: CFF8240_0753.
4) N-Acetyl-alpha-D-glucosamine 1-phosphate => UDP-N-acetyl-alpha-D-glucosamine. UTP + N-Acetyl-alpha-D-glucosamine 1-phosphate <=> Diphosphate + UDP-N-acetyl-alpha-D-glucosamine (R00416, EC 2.7.7.23). Catalysed by bifunctional UDP-N-acetylglucosamine pyrophosphorylase / glucosamine-1-phosphate N-acetyltransferase: CFF8240_0753.
5) UDP-N-acetyl-alpha-D-glucosamine => UDP-N-acetyl-3-(1-carboxyvinyl)-D-glucosamine. Phosphoenolpyruvate + UDP-N-acetyl-alpha-D-glucosamine <=> UDP-N-acetyl-3-(1-carboxyvinyl)-D-glucosamine + Orthophosphate (R00660, EC 2.5.1.7). Catalysed by UDP-N-acetylglucosamine 1-carboxyvinyltransferase: murA (CFF8240_0888).
6) UDP-N-acetyl-3-(1-carboxyvinyl)-D-glucosamine => UDP-N-acetylmuramate. UDP-N-acetylmuramate + NAD+ <=> UDP-N-acetyl-3-(1-carboxyvinyl)-D-glucosamine + NADH + H+ (R03191, EC 1.3.1.98). Catalysed by UDP-N-acetylmuramate dehydrogenase: murB (CFF8240_0204). Alternatively: UDP-N-acetylmuramate + NADP+ <=> UDP-N-acetyl-3-(1-carboxyvinyl)-D-glucosamine + NADPH + H+ (R03192, EC 1.3.1.98). Catalysed by UDP-N-acetylmuramate dehydrogenase: murB.

## Reaction sequence 2
1) UDP-glucose => UDP-glucuronate. UDP-glucose + H2O + 2 NAD+ <=> UDP-glucuronate + 2 NADH + 2 H+ (R00286, EC 1.1.1.22). Catalysed by UDPglucose 6-dehydrogenase: CFF8240_1388.
2) UDP-glucuronate <=> UDP-D-galacturonate (R01385, EC 5.1.3.6). Catalysed by UDP-glucuronate 4-epimerase: CFF8240_1396.

## Reaction sequence 3
1) UDP-glucose <=> UDP-alpha-D-galactose (R00291, EC 5.1.3.2). Catalysed by UDP-glucose 4-epimerase: galE (CFF8240_1392).
2) UDP-alpha-D-galactose <=> UDP-alpha-D-galactofuranose (R00505, EC 5.4.99.9). Catalysed by UDP-galactopyranose mutase: CFF8240_1602.

## Reaction sequence 4 (genes listed for only part of it)
1) alpha-D-Glucose => alpha-D-Glucose 6-phosphate. Reaction R01786 or R02189. No gene is listed for this step.
2) alpha-D-Glucose 6-phosphate <=> D-Glucose 1-phosphate. D-Glucose 1-phosphate <=> alpha-D-Glucose 6-phosphate (R00959, EC 5.4.2.2). Catalysed by phosphomannomutase / phosphoglucomutase: CFF8240_0102.
3) D-Glucose 1-phosphate <=> UDP-glucose. UTP + D-Glucose 1-phosphate <=> Diphosphate + UDP-glucose (R00289, EC 2.7.7.9). Catalysed by UTP--glucose-1-phosphate uridylyltransferase: galU (CFF8240_0078).

## Reaction sequence 5 (genes listed for only part of it)
1) D-Mannose => D-Mannose 6-phosphate. Reaction R01326. No gene is listed for this step.
2) D-Mannose 6-phosphate <=> D-Mannose 1-phosphate (R01818, EC 5.4.2.8). Catalysed by phosphomannomutase / phosphoglucomutase: CFF8240_0102.
3) D-Mannose 1-phosphate <=> GDP-mannose. GTP + D-Mannose 1-phosphate <=> Diphosphate + GDP-mannose (R00885, EC 2.7.7.13). Catalysed by mannose-1-phosphate guanylyltransferase: CFF8240_0103.

## Further reactions
* Chitobiose => N-Acetyl-D-glucosamine. Chitobiose + H2O <=> 2 N-Acetyl-D-glucosamine (R00022, EC 3.2.1.52). Catalysed by beta-N-acetylhexosaminidase: CFF8240_0777.
* alpha-D-Glucose 6-phosphate <=> beta-D-Fructose 6-phosphate (R02740, EC 5.3.1.9). Catalysed by glucose-6-phosphate isomerase: pgi (CFF8240_0079).
* alpha-D-Glucose 6-phosphate <=> D-Fructose 6-phosphate (R13199, EC 5.3.1.9). Catalysed by glucose-6-phosphate isomerase: pgi.
* UDP-L-arabinose <=> UDP-L-arabinofuranose (R09009, EC 5.4.99.9). Catalysed by UDP-galactopyranose mutase: CFF8240_1602.

## Other genes on the map
* CFF8240_1397: VI polysaccharide biosynthesis protein VipA/tviB [K02474; EC 1.1.1.136, 1.1.1.-]
* CFF8240_1633: FlmA [K15894; EC 4.2.1.115]
* CFF8240_1567: spore coat polysaccharide biosynthesis protein SpsC [K15895; EC 2.6.1.92]
* CFF8240_1634: acetyltransferase, gnat family [K15896; EC 2.3.1.202]
* CFF8240_1556: sialic acid synthase [K15898; EC 2.5.1.97]
* CFF8240_1549: acylneuraminate cytidylyltransferase [K15899; EC 2.7.7.81]
* CFF8240_1354: putative epimerase/dehydratase WbiI [K15912; EC 4.2.1.135]
* CFF8240_1355: perosamine synthetase, putative [K15910; EC 2.6.1.34]
* CFF8240_1380: general glycosylation pathway protein [K15913; EC 2.3.1.203]

This pathway is Amino sugar and nucleotide sugar metabolism - Campylobacter fetus subsp. fetus 82-40.
KEGG pathway cff00520
Class: Metabolism > Glycan biosynthesis and metabolism

## Modules complete in this genome
* UDP-GlcNAc biosynthesis, prokaryotes, Fru-6P => UDP-GlcNAc (M00909)
* UDP-MurNAc biosynthesis, Fru-6P => UDP-MurNAc (M00995)
* UDP-GlcA/GalA biosynthesis, UDP-Glc => UDP-GlcA => UDP-GalA (M00999)
* UDP-Galf biosynthesis, UDP-Glc => UDP-Galf (M01004)
